One subsystem of iSFxv_1172 (pascalaldo/bigg_models_data), a genome-scale metabolic model of an organism or community that the file does not name: 22 reactions and 31 genes.
The model file names no subsystems; reactions are grouped by the subsystem or pathway that their identifiers have in BiGG, VMH, KEGG or MetaCyc, so a group may be only a fragment of its pathway.

1. enolase, EC 4.2.1.11
   D-Glycerate 2-phosphate ⇌ H2O + Phosphoenolpyruvate  (cytosol)
   Genes: SFxv_3065

2. pyruvate kinase, EC 2.7.1.40
   ADP + H+ + Phosphoenolpyruvate → ATP + Pyruvate  (cytosol)
   Genes: SFxv_2088 or SFxv_1912

3. pyruvate dehydrogenase, EC 1.2.1, 1.2.1.51, 1.2.4.1
   CoA + NAD+ + Pyruvate → Acetyl-CoA + CO2 + NADH  (cytosol)
   Genes: SFxv_0117 and SFxv_0118 and SFxv_0119

4. phosphoenolpyruvate synthase, EC 2.7.9.2
   ATP + H2O + Pyruvate → AMP + 2 H+ + Phosphoenolpyruvate + Phosphate  (cytosol)
   Genes: SFxv_1712

5. Glucose-1-phosphatase, EC 3.1.3.10
   D-Glucose 1-phosphate + H2O → D-Glucose + Phosphate  (periplasm)
   Genes: SFxv_1091

6. phosphoglycerate mutase, EC 5.4.2.1, 5.4.2.11, 5.4.2.12
   D-Glycerate 2-phosphate ⇌ 3-Phospho-D-glycerate  (cytosol)
   Genes: SFxv_3979 or SFxv_4821 or SFxv_0605

7. phosphoglycerate kinase, EC 2.7.2.3
   3-Phospho-D-glycerate + ATP ⇌ 3-Phospho-D-glyceroyl phosphate + ADP  (cytosol)
   Genes: SFxv_3190

8. glyceraldehyde-3-phosphate dehydrogenase, EC 1.2.1.12, 1.2.1.59
   Glyceraldehyde 3-phosphate + NAD+ + Phosphate ⇌ 3-Phospho-D-glyceroyl phosphate + H+ + NADH  (cytosol)
   Genes: SFxv_1630

9. fructose 6-phosphate aldolase, EC 4.1.2
   D-Fructose 6-phosphate ⇌ Dihydroxyacetone + Glyceraldehyde 3-phosphate  (cytosol)
   Genes: SFxv_0845

10. fructose-bisphosphate aldolase, EC 4.1.2.13
   D-Fructose 1,6-bisphosphate ⇌ Dihydroxyacetone phosphate + Glyceraldehyde 3-phosphate  (cytosol)
   Genes: SFxv_2388 or SFxv_1636 or SFxv_3189

11. triose-phosphate isomerase, EC 5.3.1.1
   Dihydroxyacetone phosphate ⇌ Glyceraldehyde 3-phosphate  (cytosol)
   Genes: SFxv_4358

12. fructose-bisphosphatase, EC 3.1.3.11
   D-Fructose 1,6-bisphosphate + H2O → D-Fructose 6-phosphate + Phosphate  (cytosol)
   Genes: SFxv_4364 or SFxv_4643 or SFxv_3199

13. phosphofructokinase, EC 2.7.1.11
   ATP + D-Fructose 6-phosphate → ADP + D-Fructose 1,6-bisphosphate + H+  (cytosol)
   Genes: SFxv_4355 or SFxv_1690

14. glucose-6-phosphate isomerase, EC 5.3.1.9
   D-Glucose 6-phosphate ⇌ D-Fructose 6-phosphate  (cytosol)
   Genes: SFxv_4557

15. glucose-6-phosphate phosphatase, EC 3.1.3.58, 3.1.3.9
   D-Glucose 6-phosphate + H2O → D-Glucose + Phosphate  (cytosol)
   Genes: SFxv_0842

16. hexokinase (D-glucose:ATP), EC 2.7.1.1, 2.7.1.2
   ATP + D-Glucose → ADP + D-Glucose 6-phosphate + H+  (cytosol)
   Genes: SFxv_2701

17. 1,4-alpha-glucan branching enzyme (glycogen -> bglycogen), EC 2.4.1.18
   Glycogen → branching glycogen  (cytosol)
   Genes: SFxv_3772

18. glycogen phosphorylase, EC 2.4.1.1
   branching glycogen + Phosphate → D-Glucose 1-phosphate  (cytosol)
   Genes: SFxv_3756

19. glucose-1-phosphate adenylyltransferase, EC 2.7.7.27
   ATP + D-Glucose 1-phosphate + H+ → ADPglucose + Diphosphate  (cytosol)
   Genes: SFxv_3770

20. glycogen synthase (ADPGlc), EC 2.4.1.21
   ADPglucose → ADP + Glycogen + H+  (cytosol)
   Genes: SFxv_3769

21. glycogen phosphorylase
   Glycogen + Phosphate → D-Glucose 1-phosphate  (cytosol)
   Genes: SFxv_3756

22. glycogen debranching enzyme (bglycogen -> glycogen), EC 2.4.1.18
   branching glycogen → Glycogen  (cytosol)
   Genes: SFxv_3771

Subsystem: Glycolysis / Gluconeogenesis